One subsystem of iYL1228 strain model iKP_HM1190, a genome-scale metabolic model of Klebsiella pneumoniae strain iKP_HM1190: 21 reactions and 25 genes.

reaction | equation | compartment | EC | gene rule | PMID
3-deoxy-D-arabino-heptulosonate 7-phosphate synthetase | D-Erythrose 4-phosphate + H2O + Phosphoenolpyruvate → 2-Dehydro-3-deoxy-D-arabino-heptonate 7-phosphate + Phosphate | cytosol | 2.5.1.54 | KPHM_03563 or KPHM_00708 or KPHM_02816 | -
3-dehydroquinate synthase | 2-Dehydro-3-deoxy-D-arabino-heptonate 7-phosphate → 3-Dehydroquinate + Phosphate | cytosol | 4.2.3.4 | KPHM_03518 | -
3-dehydroquinate dehydratase, irreversible | 3-Dehydroquinate → 3-Dehydroshikimate + H2O | cytosol | 4.2.1.10 | KPHM_00501 | -
Shikimate dehydrogenase | 3-Dehydroshikimate + H+ + NADPH ⇌ NADP+ + Shikimate | cytosol | 1.1.1.25, 1.1.1.282 | KPHM_05100 or KPHM_00499 | -
Shikimate kinase | ATP C10H12N5O13P3 + Shikimate → ADP C10H12N5O10P2 + H+ + Shikimate 5-phosphate | cytosol | 2.7.1.71 | KPHM_03517 or KPHM_01401 | -
3-phosphoshikimate 1-carboxyvinyltransferase | Phosphoenolpyruvate + Shikimate 5-phosphate ⇌ 5-O-(1-Carboxyvinyl)-3-phosphoshikimate + Phosphate | cytosol | 2.5.1.19 | KPHM_02551 | -
Chorismate synthase | 5-O-(1-Carboxyvinyl)-3-phosphoshikimate → Chorismate + Phosphate | cytosol | 4.2.3.5 | KPHM_01262 | -
Anthranilate synthase | Chorismate + L-Glutamine → Anthranilate + L-Glutamate + H+ + Pyruvate | cytosol | 4.1.3.27 | KPHM_02291 and KPHM_02290 | -
Acetyl-CoA:anthranilate acetyltransferase | Acetyl-CoA + Anthranilate → N-Acetylanthranilate + CoA | cytosol | - | KPHM_00128 | -
Anthranilate phosphoribosyltransferase | Anthranilate + 5-Phospho-alpha-D-ribose 1-diphosphate → Diphosphate + N-(5-Phospho-D-ribosyl)anthranilate | cytosol | 2.4.2.18 | KPHM_02291 | -
Phosphoribosylanthranilate isomerase (irreversible) | N-(5-Phospho-D-ribosyl)anthranilate → 1-(2-Carboxyphenylamino)-1-deoxy-D-ribulose 5-phosphate | cytosol | 5.3.1.24 | KPHM_02292 | -
Indole-3-glycerol-phosphate synthase | 1-(2-Carboxyphenylamino)-1-deoxy-D-ribulose 5-phosphate + H+ → C'-(3-Indolyl)-glycerol 3-phosphate + CO2 + H2O | cytosol | 4.1.1.48 | KPHM_02292 | -
Tryptophan synthase (indoleglycerol phosphate) | C'-(3-Indolyl)-glycerol 3-phosphate + L-Serine → Glyceraldehyde 3-phosphate + H2O + L-Tryptophan | cytosol | 4.2.1.20 | KPHM_02293 and KPHM_02294 | -
Tryptophan synthase (indoleglycerol phosphate) | C'-(3-Indolyl)-glycerol 3-phosphate → Glyceraldehyde 3-phosphate + Indole | cytosol | 4.1.2.8, 4.2.1.20 | KPHM_02293 and KPHM_02294 | -
Tryptophan synthase (indole) | Indole + L-Serine → H2O + L-Tryptophan | cytosol | 4.2.1.122, 4.2.1.20 | KPHM_02293 and KPHM_02294 | -
Phenylalanine transaminase | 2-Oxoglutarate + L-Phenylalanine ⇌ L-Glutamate + Phenylpyruvate | cytosol | 2.6.1.1, 2.6.1.5, 2.6.1.57 | KPHM_00823 or KPHM_02531 or KPHM_03910 or KPHM_03978 or KPHM_04170 | -
Tyrosine transaminase | 2-Oxoglutarate + L-Tyrosine ⇌ 3-(4-Hydroxyphenyl)pyruvate + L-Glutamate | cytosol | 2.6.1.1, 2.6.1.5, 2.6.1.57 | KPHM_03910 or KPHM_03978 or KPHM_00823 or KPHM_02531 | -
Chorismate mutase | Chorismate → Prephenate | cytosol | 5.4.99.5 | KPHM_03560 or KPHM_03562 | -
Prephenate dehydrogenase | NAD+ + Prephenate → 3-(4-Hydroxyphenyl)pyruvate + CO2 + NADH | cytosol | 1.3.1.12 | KPHM_03562 | -
Prephenate dehydratase | H+ + Prephenate → CO2 + H2O + Phenylpyruvate | cytosol | 4.2.1.51, 4.2.1.91 | KPHM_03560 | -
Phospho-L-tyrosine phosphatase (periplasmic) | H2O + Phosphotyrosine → Phosphate + L-Tyrosine | periplasm | - | KPHM_03979 | -

Genes: KPHM_00128, KPHM_02291, KPHM_02290, KPHM_03560, KPHM_03562, KPHM_01262, KPHM_03563, KPHM_00708, KPHM_02816, KPHM_03518, KPHM_00501, KPHM_02292, KPHM_00823, KPHM_02531, KPHM_03910, KPHM_03978, KPHM_04170, KPHM_02551, KPHM_05100, KPHM_00499, KPHM_03517, KPHM_01401, KPHM_02293, KPHM_02294, KPHM_03979

Subsystem: Tyrosine, Tryptophan, and Phenylalanine Metabolism